One subsystem of 292.416 (emmamglass/ProbioticsAndWomensHealth), a genome-scale metabolic model of Burkholderia cepacia: 3 reactions and 19 genes.
The model file names no subsystems; reactions are grouped by the subsystem or pathway that their identifiers have in BiGG, VMH, KEGG or MetaCyc, so a group may be only a fragment of its pathway.
The model names genes by KEGG entries, such as bcep:APZ15_31450. These are probably homologs, not this organism's own genes.

reaction | equation | compartment | EC | gene rule | PMID
Retinol Dehydrogenase | Retinol + NAD <-> Retinal + NADH + H+ | cytosol | 1.1.1.1, 1.1.1.105 | bcep:APZ15_31450 or reh:H16_B1699 or atu:Atu1595 or rpb:RPB_1148 or bur:Bcep18194_B2077 or trb:HB776_05105 or pact:CA264_09235 or bxe:Bxe_C1266 or sca:SCA_2269 or dwd:DSCW_55530 or jar:G7057_08870 or bpe:BP0777 or bcn:Bcen_1994 or bgz:XH91_13140 or bcep:APZ15_32720 or ret:RHE_CH00460 or std:SPPN_10495 or rme:Rmet_5102 | -
Retinol: Nadp+ Oxidoreductase | NADP + Retinol <-> NADPH + H+ + Retinal | cytosol | 1.1.1.-, 1.1.1.300 | aqd:D1816_06350 | -
rxn11894 | 9-cis-Retinol + NADP <-> 9-cis-Retinal + NADPH + H+ | cytosol | 1.1.1.- | aqd:D1816_06350 | -

Genes: bcep:APZ15_31450, reh:H16_B1699, atu:Atu1595, rpb:RPB_1148, bur:Bcep18194_B2077, trb:HB776_05105, pact:CA264_09235, bxe:Bxe_C1266, sca:SCA_2269, dwd:DSCW_55530, jar:G7057_08870, bpe:BP0777, bcn:Bcen_1994, bgz:XH91_13140, bcep:APZ15_32720, ret:RHE_CH00460, std:SPPN_10495, rme:Rmet_5102, aqd:D1816_06350

Subsystem: Retinol metabolism